Metabolic pathways - Tahibacter amnicola (part 4 of 8)
KEGG pathway tamn01100
Organism: Tahibacter amnicola (Prokaryotes > Bacteria > other Gammaproteobacteria > Tahibacter)
Genes are placed on KEGG's reference pathway by orthology. The organism may not use every step.

[UDP-MurNAc biosynthesis, anhMurNAc => UDP-MurNAc (module M00996, complete in this genome)]
Step 4: N-Acetylmuramic acid alpha-1-phosphate <=> UDP-N-acetylmuramate. N-Acetylmuramic acid alpha-1-phosphate + UTP <=> UDP-N-acetylmuramate + Diphosphate (R11025, EC 2.7.7.99). Catalysed by N-acetyl-alpha-D-muramate 1-phosphate uridylyltransferase: N4264_20895.

[Proline biosynthesis, glutamate => proline (module M00015, complete in this genome)]
Step 1: L-Glutamate <=> L-Glutamyl 5-phosphate. ATP + L-Glutamate <=> ADP + L-Glutamyl 5-phosphate (R00239, EC 2.7.2.11). Catalysed by glutamate 5-kinase: proB (N4264_10105).
Step 2: L-Glutamyl 5-phosphate <=> L-Glutamate 5-semialdehyde. L-Glutamate 5-semialdehyde + Orthophosphate + NADP+ <=> L-Glutamyl 5-phosphate + NADPH + H+ (R03313, EC 1.2.1.41). Catalysed by glutamate-5-semialdehyde dehydrogenase: N4264_10110.
Step 3: L-Glutamate 5-semialdehyde <=> (S)-1-Pyrroline-5-carboxylate. L-Glutamate 5-semialdehyde <=> (S)-1-Pyrroline-5-carboxylate + H2O (R03314). Non-enzymatic.
Step 4: (S)-1-Pyrroline-5-carboxylate <=> L-Proline. L-Proline + NADP+ <=> (S)-1-Pyrroline-5-carboxylate + NADPH + H+ (R01251, EC 1.5.1.2). Catalysed by pyrroline-5-carboxylate reductase: proC (N4264_06790).

[Assimilatory sulfate reduction, sulfate => H2S (module M00176, complete in this genome)]
Step 1: Sulfate <=> Adenylyl sulfate. ATP + Sulfate <=> Diphosphate + Adenylyl sulfate (R00529, EC 2.7.7.4). Catalysed by sulfate adenylyltransferase: N4264_12470, N4264_24515.
Step 2: Adenylyl sulfate <=> 3'-Phosphoadenylyl sulfate. Reaction R00509. No gene is listed for this step.
Step 3: 3'-Phosphoadenylyl sulfate <=> Sulfite. Thioredoxin + 3'-Phosphoadenylyl sulfate <=> Thioredoxin disulfide + Sulfite + Adenosine 3',5'-bisphosphate (R02021, EC 1.8.4.8). Catalysed by phosphoadenosine phosphosulfate reductase: N4264_24510.
Step 4: Sulfite <=> Hydrogen sulfide. Hydrogen sulfide + 3 NADP+ + 3 H2O <=> Sulfite + 3 NADPH + 3 H+ (R00858, EC 1.8.1.2). Catalysed by sulfite reductase (NADPH) flavoprotein alpha-component: N4264_20820, N4264_24500; sulfite reductase (NADPH) hemoprotein beta-component: cysI (N4264_24505).

[UDP-Glc biosynthesis, Glc => UDP-Glc (module M00549, complete in this genome)]
Step 1: alpha-D-Glucose <=> alpha-D-Glucose 6-phosphate. Reaction R01786 (glk), as in step 1 of module M00001.
Step 2: alpha-D-Glucose 6-phosphate <=> D-Glucose 1-phosphate. D-Glucose 1-phosphate <=> alpha-D-Glucose 6-phosphate (R00959, EC 5.4.2.2). Catalysed by phosphomannomutase / phosphoglucomutase: N4264_00965.
Step 3: D-Glucose 1-phosphate <=> UDP-glucose. UTP + D-Glucose 1-phosphate <=> Diphosphate + UDP-glucose (R00289, EC 2.7.7.9). Catalysed by UTP--glucose-1-phosphate uridylyltransferase: galU (N4264_17955).

[Pyruvate oxidation, pyruvate => acetyl-CoA (module M00307, complete in this genome)]
Step 1: Pyruvate + Thiamin diphosphate => 2-(alpha-Hydroxyethyl)thiamine diphosphate. Pyruvate + Thiamin diphosphate <=> 2-(alpha-Hydroxyethyl)thiamine diphosphate + CO2 (R00014, EC 1.2.4.1, 2.2.1.6). Catalysed by pyruvate dehydrogenase E1 component: aceE (N4264_04060); acetolactate synthase I/II/III large subunit: ilvG; acetolactate synthase II small subunit: N4264_03735.
Step 2: 2-(alpha-Hydroxyethyl)thiamine diphosphate + Enzyme N6-(lipoyl)lysine <=> [Dihydrolipoyllysine-residue acetyltransferase] S-acetyldihydrolipoyllysine + Thiamin diphosphate (R03270, EC 1.2.4.1). Catalysed by pyruvate dehydrogenase E1 component: aceE.
Step 3: [Dihydrolipoyllysine-residue acetyltransferase] S-acetyldihydrolipoyllysine => Acetyl-CoA + Enzyme N6-(dihydrolipoyl)lysine. Acetyl-CoA + Enzyme N6-(dihydrolipoyl)lysine <=> CoA + [Dihydrolipoyllysine-residue acetyltransferase] S-acetyldihydrolipoyllysine (R02569, EC 2.3.1.12). Catalysed by pyruvate dehydrogenase E2 component (dihydrolipoyllysine-residue acetyltransferase): N4264_25110.
Alternative to steps 1-3: Pyruvate <=> Acetyl-CoA. Pyruvate + CoA + NAD+ <=> Acetyl-CoA + CO2 + NADH + H+ (R00209, EC 1.2.1.104). Catalysed by pyruvate dehydrogenase E1 component: aceE; dihydrolipoyl dehydrogenase: lpdA; pyruvate dehydrogenase E2 component (dihydrolipoyllysine-residue acetyltransferase): N4264_25110. Alternatively: 2 Reduced ferredoxin + Acetyl-CoA + CO2 + 2 H+ <=> 2 Oxidized ferredoxin + Pyruvate + CoA (R01196, EC 1.2.7.11). Catalysed by 2-oxoglutarate/2-oxoacid ferredoxin oxidoreductase subunit alpha: N4264_09480; 2-oxoglutarate/2-oxoacid ferredoxin oxidoreductase subunit beta: N4264_09490.
Step 4: Enzyme N6-(dihydrolipoyl)lysine <=> Enzyme N6-(lipoyl)lysine. Reaction R07618 (lpdA), as in step 6 of module M00009.

[Phosphatidylcholine (PC) biosynthesis, PE => PC (module M00091, complete in this genome)]
Step 1: Phosphatidylethanolamine <=> Phosphatidyl-N-methylethanolamine. S-Adenosyl-L-methionine + Phosphatidylethanolamine <=> S-Adenosyl-L-homocysteine + Phosphatidyl-N-methylethanolamine (R02056, EC 2.1.1.17). Catalysed by phosphatidylethanolamine/phosphatidyl-N-methylethanolamine N-methyltransferase: N4264_09685.
Step 2: Phosphatidyl-N-methylethanolamine <=> Phosphatidyl-N-dimethylethanolamine. S-Adenosyl-L-methionine + Phosphatidyl-N-methylethanolamine <=> S-Adenosyl-L-homocysteine + Phosphatidyl-N-dimethylethanolamine (R03424, EC 2.1.1.71). Catalysed by phosphatidylethanolamine/phosphatidyl-N-methylethanolamine N-methyltransferase: N4264_09685.
Step 3: Phosphatidyl-N-dimethylethanolamine <=> Phosphatidylcholine. S-Adenosyl-L-methionine + Phosphatidyl-N-dimethylethanolamine <=> S-Adenosyl-L-homocysteine + Phosphatidylcholine (R01320, EC 2.1.1.71). Catalysed by phosphatidylethanolamine/phosphatidyl-N-methylethanolamine N-methyltransferase: N4264_09685.

[Phosphatidylethanolamine (PE) biosynthesis, PA => PS => PE (module M00093, complete in this genome)]
Step 1: Phosphatidate <=> CDP-diacylglycerol. CTP + Phosphatidate <=> Diphosphate + CDP-diacylglycerol (R01799, EC 2.7.7.41). Catalysed by phosphatidate cytidylyltransferase: N4264_18870.
Step 2: CDP-diacylglycerol <=> Phosphatidylserine. CDP-diacylglycerol + L-Serine <=> CMP + Phosphatidylserine (R01800, EC 2.7.8.8). Catalysed by CDP-diacylglycerol---serine O-phosphatidyltransferase: pssA (N4264_06260), N4264_21150.
Step 3: Phosphatidylserine <=> Phosphatidylethanolamine. Phosphatidylserine <=> Phosphatidylethanolamine + CO2 (R02055, EC 4.1.1.65). Catalysed by phosphatidylserine decarboxylase: asd (N4264_19765).

[GDP-Man biosynthesis, Fru-6P => GDP-Man (module M01000, complete in this genome)]
Step 1: D-Fructose 6-phosphate <=> D-Mannose 6-phosphate. D-Mannose 6-phosphate <=> D-Fructose 6-phosphate (R00772, EC 5.3.1.8). Catalysed by mannose-1-phosphate guanylyltransferase / mannose-6-phosphate isomerase: N4264_20750.
Step 2: D-Mannose 6-phosphate <=> D-Mannose 1-phosphate (R01818, EC 5.4.2.8). Catalysed by phosphomannomutase / phosphoglucomutase: N4264_00965.
Step 3: D-Mannose 1-phosphate <=> GDP-mannose. GTP + D-Mannose 1-phosphate <=> Diphosphate + GDP-mannose (R00885, EC 2.7.7.13). Catalysed by mannose-1-phosphate guanylyltransferase / mannose-6-phosphate isomerase: N4264_20750.

[Cysteine biosynthesis, homocysteine + serine => cysteine (module M00338, complete in this genome)]
Step 1: L-Serine + L-Homocysteine <=> L-Cystathionine. L-Serine + L-Homocysteine <=> L-Cystathionine + H2O (R01290, EC 4.2.1.22). Catalysed by cystathionine beta-synthase: N4264_06055.
Step 2: L-Cystathionine <=> L-Cysteine. L-Cystathionine + H2O <=> L-Cysteine + Ammonia + 2-Oxobutanoate (R01001, EC 4.4.1.1). Catalysed by cystathionine gamma-lyase: N4264_06065.

[Glutathione biosynthesis, glutamate => glutathione (module M00118, complete in this genome)]
Step 1: L-Glutamate <=> gamma-L-Glutamyl-L-cysteine. ATP + L-Glutamate + L-Cysteine <=> ADP + Orthophosphate + gamma-L-Glutamyl-L-cysteine (R00894, EC 6.3.2.2). Catalysed by glutamate---cysteine ligase: N4264_00670.
Step 2: gamma-L-Glutamyl-L-cysteine <=> Glutathione. ATP + gamma-L-Glutamyl-L-cysteine + Glycine <=> ADP + Orthophosphate + Glutathione (R00497, EC 6.3.2.3). Catalysed by glutathione synthase: gshB (N4264_06840).

[Proline degradation, proline => glutamate (module M00970, complete in this genome)]
Step 1: L-Proline <=> (S)-1-Pyrroline-5-carboxylate. L-Proline + Quinone <=> (S)-1-Pyrroline-5-carboxylate + Hydroquinone (R01253, EC 1.5.5.2). Catalysed by RHH-type transcriptional regulator, proline utilization regulon repressor / proline dehydrogenase / delta 1-pyrroline-5-carboxylate dehydrogenase: putA (N4264_03060).
Step 2: (S)-1-Pyrroline-5-carboxylate <=> L-Glutamate 5-semialdehyde. L-Glutamate 5-semialdehyde <=> (S)-1-Pyrroline-5-carboxylate + H2O (R03314). Non-enzymatic.
Step 3: L-Glutamate 5-semialdehyde <=> L-Glutamate. L-Glutamate 5-semialdehyde + NADP+ + H2O <=> L-Glutamate + NADPH + H+ (R13148, EC 1.2.1.88). Catalysed by RHH-type transcriptional regulator, proline utilization regulon repressor / proline dehydrogenase / delta 1-pyrroline-5-carboxylate dehydrogenase: putA.

[UDP-GlcA/GalA biosynthesis, UDP-Glc => UDP-GlcA => UDP-GalA (module M00999, complete in this genome)]
Step 1: UDP-glucose <=> UDP-glucuronate. UDP-glucose + H2O + 2 NAD+ <=> UDP-glucuronate + 2 NADH + 2 H+ (R00286, EC 1.1.1.22). Catalysed by UDPglucose 6-dehydrogenase: N4264_12485.
Step 2: UDP-glucuronate <=> UDP-D-galacturonate (R01385, EC 5.1.3.6). Catalysed by UDP-glucuronate 4-epimerase: N4264_16505.

[De novo purine biosynthesis, PRPP + glutamine => IMP (module M00048, partly present)]
Step 1: 5-Phospho-alpha-D-ribose 1-diphosphate + L-Glutamine <=> 5-Phosphoribosylamine. 5-Phosphoribosylamine + Diphosphate + L-Glutamate <=> L-Glutamine + 5-Phospho-alpha-D-ribose 1-diphosphate + H2O (R01072, EC 2.4.2.14). Catalysed by amidophosphoribosyltransferase: purF (N4264_19690).
Step 2: 5-Phosphoribosylamine <=> 5'-Phosphoribosylglycinamide. ATP + 5-Phosphoribosylamine + Glycine <=> ADP + Orthophosphate + 5'-Phosphoribosylglycinamide (R04144, EC 6.3.4.13). Catalysed by phosphoribosylamine---glycine ligase: purD (N4264_24325).
Step 3: 5'-Phosphoribosylglycinamide <=> 5'-Phosphoribosyl-N-formylglycinamide. 10-Formyltetrahydrofolate + 5'-Phosphoribosylglycinamide <=> Tetrahydrofolate + 5'-Phosphoribosyl-N-formylglycinamide (R04325, EC 2.1.2.2). Catalysed by phosphoribosylglycinamide formyltransferase 1: purN (N4264_07240). Alternatively: Formate + ATP + 5'-Phosphoribosylglycinamide <=> ADP + Orthophosphate + 5'-Phosphoribosyl-N-formylglycinamide (R06974, EC 6.3.1.21). Catalysed by phosphoribosylglycinamide formyltransferase 2: purT (N4264_09840).
Step 4: 5'-Phosphoribosyl-N-formylglycinamide <=> 2-(Formamido)-N1-(5'-phosphoribosyl)acetamidine. ATP + 5'-Phosphoribosyl-N-formylglycinamide + L-Glutamine + H2O <=> ADP + Orthophosphate + 2-(Formamido)-N1-(5'-phosphoribosyl)acetamidine + L-Glutamate (R04463, EC 6.3.5.3). Catalysed by phosphoribosylformylglycinamidine synthase: purL (N4264_24175).
Step 5: 2-(Formamido)-N1-(5'-phosphoribosyl)acetamidine <=> Aminoimidazole ribotide. ATP + 2-(Formamido)-N1-(5'-phosphoribosyl)acetamidine <=> ADP + Orthophosphate + Aminoimidazole ribotide (R04208, EC 6.3.3.1). Catalysed by phosphoribosylformylglycinamidine cyclo-ligase: purM (N4264_07245).
Step 6: Aminoimidazole ribotide <=> 5-Carboxyamino-1-(5-phospho-D-ribosyl)imidazole. ATP + Aminoimidazole ribotide + HCO3- <=> ADP + Orthophosphate + 5-Carboxyamino-1-(5-phospho-D-ribosyl)imidazole (R07404, EC 6.3.4.18). Catalysed by 5-(carboxyamino)imidazole ribonucleotide synthase: N4264_07610.
Step 7: 5-Carboxyamino-1-(5-phospho-D-ribosyl)imidazole <=> 1-(5-Phospho-D-ribosyl)-5-amino-4-imidazolecarboxylate. Reaction R07405. No gene is listed for this step.
Step 8: 1-(5-Phospho-D-ribosyl)-5-amino-4-imidazolecarboxylate <=> 1-(5'-Phosphoribosyl)-5-amino-4-(N-succinocarboxamide)-imidazole. ATP + 1-(5-Phospho-D-ribosyl)-5-amino-4-imidazolecarboxylate + L-Aspartate <=> ADP + Orthophosphate + 1-(5'-Phosphoribosyl)-5-amino-4-(N-succinocarboxamide)-imidazole (R04591, EC 6.3.2.6). Catalysed by phosphoribosylaminoimidazole-succinocarboxamide synthase: N4264_04135.
Step 9: 1-(5'-Phosphoribosyl)-5-amino-4-(N-succinocarboxamide)-imidazole <=> 1-(5'-Phosphoribosyl)-5-amino-4-imidazolecarboxamide. 1-(5'-Phosphoribosyl)-5-amino-4-(N-succinocarboxamide)-imidazole <=> Fumarate + 1-(5'-Phosphoribosyl)-5-amino-4-imidazolecarboxamide (R04559, EC 4.3.2.2). Catalysed by adenylosuccinate lyase: purB.
Step 10: 1-(5'-Phosphoribosyl)-5-amino-4-imidazolecarboxamide <=> 1-(5'-Phosphoribosyl)-5-formamido-4-imidazolecarboxamide. 10-Formyltetrahydrofolate + 1-(5'-Phosphoribosyl)-5-amino-4-imidazolecarboxamide <=> Tetrahydrofolate + 1-(5'-Phosphoribosyl)-5-formamido-4-imidazolecarboxamide (R04560, EC 2.1.2.3). Catalysed by phosphoribosylaminoimidazolecarboxamide formyltransferase / IMP cyclohydrolase: purH (N4264_03770).
Step 11: 1-(5'-Phosphoribosyl)-5-formamido-4-imidazolecarboxamide <=> IMP. IMP + H2O <=> 1-(5'-Phosphoribosyl)-5-formamido-4-imidazolecarboxamide (R01127, EC 3.5.4.10). Catalysed by phosphoribosylaminoimidazolecarboxamide formyltransferase / IMP cyclohydrolase: purH.

[Reductive citrate cycle (Arnon-Buchanan cycle) (module M00173, partly present)]
Step 1: Acetyl-CoA <=> Pyruvate. Reaction R01196 (N4264_09480, N4264_09490), as in the alternative to steps 1-3 of module M00307.
Step 2: Pyruvate <=> Phosphoenolpyruvate. ATP + Pyruvate + H2O <=> AMP + Phosphoenolpyruvate + Orthophosphate (R00199, EC 2.7.9.2). Catalysed by pyruvate, water dikinase: ppsA (N4264_10535).
Step 3: Phosphoenolpyruvate <=> Oxaloacetate. Orthophosphate + Oxaloacetate <=> H2O + Phosphoenolpyruvate + CO2 (R00345, EC 4.1.1.31). Catalysed by phosphoenolpyruvate carboxylase: ppc (N4264_00665).
Step 4: Oxaloacetate <=> (S)-Malate. Reaction R00342 (N4264_21790), as in step 10 of module M00009.
Step 5: (S)-Malate <=> Fumarate. Reaction R01082 (N4264_18425, N4264_12435), as in step 9 of module M00009.
Step 6: Fumarate <=> Succinate. Reaction R02164 (sdhA, N4264_18305, sdhC, sdhD), as in step 8 of module M00009.
Step 7: Succinate <=> Succinyl-CoA. Reaction R00405 (sucD, sucC), as in step 7 of module M00009.
Step 8: Succinyl-CoA <=> 2-Oxoglutarate. Reaction R01197 (N4264_09480, N4264_09490), as in the alternative to steps 4-5 of module M00009.
Step 9: 2-Oxoglutarate <=> Isocitrate. Reaction R00267 (icd), as in step 3 of module M00009.
Step 10: Isocitrate <=> cis-Aconitate. Reaction R01900 (acnA), as in step 2 of module M00009.
Step 11: cis-Aconitate <=> Citrate. Reaction R01325 (acnA), as in step 2 of module M00009.
Step 12: Citrate <=> (3S)-Citryl-CoA. Reaction R01322. No gene is listed for this step.
Step 13: (3S)-Citryl-CoA <=> Oxaloacetate + Acetyl-CoA. Reaction R00354. No gene is listed for this step.

[Reductive pentose phosphate cycle (Calvin cycle) (module M00165, partly present)]
Step 1: CO2 + D-Ribulose 1,5-bisphosphate <=> 3-Phospho-D-glycerate. Reaction R00024. No gene is listed for this step.
Step 2: 3-Phospho-D-glycerate <=> 3-Phospho-D-glyceroyl phosphate. Reaction R01512 (N4264_24210), as in step 7 of module M00001.
Step 3: 3-Phospho-D-glyceroyl phosphate <=> D-Glyceraldehyde 3-phosphate. Reaction R01061 (gap), as in step 6 of module M00001.
Step 4: D-Glyceraldehyde 3-phosphate <=> Glycerone phosphate. Reaction R01015 (tpiA), as in step 5 of module M00001.
Step 5: D-Glyceraldehyde 3-phosphate + Glycerone phosphate <=> D-Fructose 1,6-bisphosphate. Reaction R01068 (N4264_04335), as in step 4 of module M00001.
Step 6: D-Fructose 1,6-bisphosphate <=> D-Fructose 6-phosphate. Reaction R00762 (N4264_01735), as in step 8 of module M00003.
Step 7: D-Fructose 6-phosphate + D-Glyceraldehyde 3-phosphate <=> D-Erythrose 4-phosphate + D-Xylulose 5-phosphate (R01067, EC 2.2.1.1). Catalysed by transketolase: tkt (N4264_04445).
Step 8: D-Erythrose 4-phosphate + Glycerone phosphate <=> Sedoheptulose 1,7-bisphosphate. Sedoheptulose 1,7-bisphosphate <=> Glycerone phosphate + D-Erythrose 4-phosphate (R01829, EC 4.1.2.13). Catalysed by fructose-bisphosphate aldolase, class I: N4264_04335.
Step 9: From the product of step 7: D-Erythrose 4-phosphate + D-Fructose 6-phosphate <=> Sedoheptulose 7-phosphate + D-Glyceraldehyde 3-phosphate. Reaction R08575. No gene is listed for this step.
Step 10: From the product of step 8: Sedoheptulose 1,7-bisphosphate <=> Sedoheptulose 7-phosphate. Reaction R01845. No gene is listed for this step.
Step 11: Sedoheptulose 7-phosphate + D-Glyceraldehyde 3-phosphate <=> D-Ribose 5-phosphate + D-Xylulose 5-phosphate (R01641, EC 2.2.1.1). Catalysed by transketolase: tkt.
Step 12: D-Ribose 5-phosphate <=> D-Ribulose 5-phosphate (R01056, EC 5.3.1.6). Catalysed by ribose 5-phosphate isomerase A: rpiA (N4264_05820).
Step 13: From the product of step 11: D-Xylulose 5-phosphate <=> D-Ribulose 5-phosphate. D-Ribulose 5-phosphate <=> D-Xylulose 5-phosphate (R01529, EC 5.1.3.1). Catalysed by ribulose-phosphate 3-epimerase: rpe (N4264_04150).
Step 14: D-Ribulose 5-phosphate <=> D-Ribulose 1,5-bisphosphate. Reaction R01523. No gene is listed for this step.

[Pentose phosphate pathway (Pentose phosphate cycle) (module M00004, partly present)]
Step 1: beta-D-Glucose 6-phosphate <=> D-Glucono-1,5-lactone 6-phosphate. Reaction R02736 (zwf), as in step 1 of module M00008. Alternatively: beta-D-Glucose 6-phosphate + NAD+ <=> D-Glucono-1,5-lactone 6-phosphate + NADH + H+ (R10907, EC 1.1.1.363). Catalysed by glucose-6-phosphate 1-dehydrogenase: zwf.
Step 2: D-Glucono-1,5-lactone 6-phosphate <=> 6-Phospho-D-gluconate. Reaction R02035 (pgl), as in step 2 of module M00008.
Step 3: 6-Phospho-D-gluconate <=> D-Ribulose 5-phosphate. Reaction R01528 or R10221. No gene is listed for this step.
Step 4: D-Ribulose 5-phosphate <=> D-Xylulose 5-phosphate. Reaction R01529 (rpe), as in step 13 of module M00165.
Step 5: From the product of step 3: D-Ribulose 5-phosphate <=> D-Ribose 5-phosphate. Reaction R01056 (rpiA), as in step 12 of module M00165.
Step 6: D-Ribose 5-phosphate + D-Xylulose 5-phosphate <=> Sedoheptulose 7-phosphate + D-Glyceraldehyde 3-phosphate. Reaction R01641 (tkt), as in step 11 of module M00165.
Step 7: Sedoheptulose 7-phosphate + D-Glyceraldehyde 3-phosphate <=> D-Erythrose 4-phosphate + D-Fructose 6-phosphate. Reaction R08575. No gene is listed for this step.
Step 8: D-Erythrose 4-phosphate + D-Xylulose 5-phosphate <=> D-Fructose 6-phosphate + D-Glyceraldehyde 3-phosphate. Reaction R01067 (tkt), as in step 7 of module M00165.
Step 9: D-Fructose 6-phosphate <=> alpha-D-Glucose 6-phosphate. Reaction R13199 (pgi), as in step 2 of module M00001.
Step 10: alpha-D-Glucose 6-phosphate <=> beta-D-Glucose 6-phosphate (R02739, EC 5.3.1.9). Catalysed by glucose-6-phosphate isomerase: pgi.

[Methionine biosynthesis, aspartate => homoserine => methionine (module M00017, partly present)]
Step 1: L-Aspartate <=> 4-Phospho-L-aspartate. Reaction R00480 (thrA, metL, N4264_21460), as in step 1 of module M00016.
Step 2: 4-Phospho-L-aspartate <=> L-Aspartate 4-semialdehyde. Reaction R02291 (N4264_19745), as in step 2 of module M00016.
Step 3: L-Aspartate 4-semialdehyde <=> L-Homoserine. Reaction R01773 (thrA, metL), as in step 3 of module M00018. Alternatively: Reaction R01775 (thrA, metL), as in step 3 of module M00018.
Step 4: L-Homoserine <=> O-Succinyl-L-homoserine. Succinyl-CoA + L-Homoserine <=> CoA + O-Succinyl-L-homoserine (R01777, EC 2.3.1.46). Catalysed by homoserine O-acetyltransferase/O-succinyltransferase: N4264_20325, N4264_23180.
Step 5: O-Succinyl-L-homoserine <=> L-Cystathionine. O-Succinyl-L-homoserine + L-Cysteine <=> L-Cystathionine + Succinate (R03260, EC 2.5.1.48). Catalysed by cystathionine gamma-synthase: N4264_05170, metB (N4264_23175).
Step 6: From the product of step 3: L-Homoserine <=> O-Phospho-L-homoserine. Reaction R01771 (N4264_09260), as in step 4 of module M00018.
Step 7: O-Phospho-L-homoserine <=> L-Cystathionine. Reaction R13363. No gene is listed for this step.
Step 8: L-Cystathionine <=> L-Homocysteine. Reaction R01286. No gene is listed for this step.
Step 9: L-Homocysteine <=> L-Methionine. 5-Methyltetrahydrofolate + L-Homocysteine <=> Tetrahydrofolate + L-Methionine (R00946, EC 2.1.1.13). Catalysed by 5-methyltetrahydrofolate--homocysteine methyltransferase: metH (N4264_22795). Alternatively: 5-Methyltetrahydropteroyltri-L-glutamate + L-Homocysteine <=> Tetrahydropteroyltri-L-glutamate + L-Methionine (R04405, EC 2.1.1.14). Catalysed by 5-methyltetrahydropteroyltriglutamate--homocysteine methyltransferase: metE (N4264_23155).

[Ubiquinone biosynthesis, prokaryotes, chorismate (+ polyprenyl-PP) => ubiquinol (module M00117, partly present)]
Step 1: Chorismate <=> 4-Hydroxybenzoate. 4-Hydroxybenzoate + Pyruvate <=> Chorismate (R01302, EC 4.1.3.40). Catalysed by chorismate lyase / 3-hydroxybenzoate synthase: N4264_03405.
Step 2: 4-Hydroxybenzoate + all-trans-Polyprenyl diphosphate <=> 4-Hydroxy-3-polyprenylbenzoate. all-trans-Polyprenyl diphosphate + 4-Hydroxybenzoate <=> 4-Hydroxy-3-polyprenylbenzoate + Diphosphate (R05000, EC 2.5.1.39). Catalysed by 4-hydroxybenzoate polyprenyltransferase: ubiA (N4264_00480).
Step 3: 4-Hydroxy-3-polyprenylbenzoate <=> 2-Polyprenylphenol. 2-Polyprenylphenol + CO2 <=> 4-Hydroxy-3-polyprenylbenzoate (R04985, EC 4.1.1.98). Catalysed by 4-hydroxy-3-polyprenylbenzoate decarboxylase: N4264_12875.
Step 4: 2-Polyprenylphenol <=> 2-Polyprenyl-6-hydroxyphenol. Reaction R08768. No gene is listed for this step.
Step 5: 2-Polyprenyl-6-hydroxyphenol <=> 2-Polyprenyl-6-methoxyphenol. 2-Polyprenyl-6-hydroxyphenol + S-Adenosyl-L-methionine <=> 2-Polyprenyl-6-methoxyphenol + S-Adenosyl-L-homocysteine (R08769, EC 2.1.1.222). Catalysed by 2-polyprenyl-6-hydroxyphenyl methylase / 3-demethylubiquinone-9 3-methyltransferase: ubiG (N4264_10520), ubiG (N4264_13540).
Step 6: 2-Polyprenyl-6-methoxyphenol <=> 2-Methoxy-6-all-trans-polyprenyl-1,4-benzoquinol. 2-Polyprenyl-6-methoxyphenol + Oxygen <=> 2-Methoxy-6-all-trans-polyprenyl-1,4-benzoquinol + H2O (R12658, EC 1.14.13.-). Catalysed by 2-octaprenyl-6-methoxyphenol hydroxylase: ubiH (N4264_22220).
Step 7: 2-Methoxy-6-all-trans-polyprenyl-1,4-benzoquinol <=> 5-Methoxy-2-methyl-3-(all-trans-polyprenyl)benzene-1,4-diol. S-Adenosyl-L-methionine + 2-Methoxy-6-all-trans-polyprenyl-1,4-benzoquinol <=> S-Adenosyl-L-homocysteine + 5-Methoxy-2-methyl-3-(all-trans-polyprenyl)benzene-1,4-diol (R09737, EC 2.1.1.201). Catalysed by demethylmenaquinone methyltransferase / 2-methoxy-6-polyprenyl-1,4-benzoquinol methylase: ubiE (N4264_02665).
Step 8: 5-Methoxy-2-methyl-3-(all-trans-polyprenyl)benzene-1,4-diol <=> 3-Demethylubiquinol. 5-Methoxy-2-methyl-3-(all-trans-polyprenyl)benzene-1,4-diol + Reduced acceptor + Oxygen <=> 3-Demethylubiquinol + Acceptor + H2O (R12067, EC 1.14.99.60). Catalysed by 3-demethoxyubiquinol 3-hydroxylase: N4264_22215; 3-demethoxyubiquinol 3-hydroxylase: coq7 (N4264_04210), N4264_06185.
Step 9: 3-Demethylubiquinol <=> Ubiquinol. S-Adenosyl-L-methionine + 3-Demethylubiquinol <=> S-Adenosyl-L-homocysteine + Ubiquinol (R12657, EC 2.1.1.64). Catalysed by 2-polyprenyl-6-hydroxyphenyl methylase / 3-demethylubiquinone-9 3-methyltransferase: ubiG.

[C5 isoprenoid biosynthesis, non-mevalonate pathway (module M00096, partly present)]
Step 1: D-Glyceraldehyde 3-phosphate + Pyruvate <=> 1-Deoxy-D-xylulose 5-phosphate. Pyruvate + D-Glyceraldehyde 3-phosphate <=> 1-Deoxy-D-xylulose 5-phosphate + CO2 (R05636, EC 2.2.1.7). Catalysed by 1-deoxy-D-xylulose-5-phosphate synthase: dxs (N4264_07060).
Step 2: 1-Deoxy-D-xylulose 5-phosphate <=> 2-C-Methyl-D-erythritol 4-phosphate. 2-C-Methyl-D-erythritol 4-phosphate + NADP+ <=> 1-Deoxy-D-xylulose 5-phosphate + NADPH + H+ (R05688, EC 1.1.1.267). Catalysed by 1-deoxy-D-xylulose-5-phosphate reductoisomerase: N4264_18875.
Step 3: 2-C-Methyl-D-erythritol 4-phosphate <=> 4-(Cytidine 5'-diphospho)-2-C-methyl-D-erythritol. 2-C-Methyl-D-erythritol 4-phosphate + CTP <=> 4-(Cytidine 5'-diphospho)-2-C-methyl-D-erythritol + Diphosphate (R05633, EC 2.7.7.60). Catalysed by 2-C-methyl-D-erythritol 4-phosphate cytidylyltransferase: ispD (N4264_08770).
Step 4: 4-(Cytidine 5'-diphospho)-2-C-methyl-D-erythritol <=> 2-Phospho-4-(cytidine 5'-diphospho)-2-C-methyl-D-erythritol. 4-(Cytidine 5'-diphospho)-2-C-methyl-D-erythritol + ATP <=> 2-Phospho-4-(cytidine 5'-diphospho)-2-C-methyl-D-erythritol + ADP (R05634, EC 2.7.1.148). Catalysed by 4-diphosphocytidyl-2-C-methyl-D-erythritol kinase: ispE (N4264_22190).
Step 5: 2-Phospho-4-(cytidine 5'-diphospho)-2-C-methyl-D-erythritol <=> 2-C-Methyl-D-erythritol 2,4-cyclodiphosphate. 2-Phospho-4-(cytidine 5'-diphospho)-2-C-methyl-D-erythritol <=> 2-C-Methyl-D-erythritol 2,4-cyclodiphosphate + CMP (R05637, EC 4.6.1.12). Catalysed by 2-C-methyl-D-erythritol 2,4-cyclodiphosphate synthase: ispF (N4264_08775).
Step 6: 2-C-Methyl-D-erythritol 2,4-cyclodiphosphate <=> 1-Hydroxy-2-methyl-2-butenyl 4-diphosphate. 2-C-Methyl-D-erythritol 2,4-cyclodiphosphate + 2 Reduced ferredoxin <=> 1-Hydroxy-2-methyl-2-butenyl 4-diphosphate + H2O + 2 Oxidized ferredoxin (R08689, EC 1.17.7.1). Catalysed by (E)-4-hydroxy-3-methylbut-2-enyl-diphosphate synthase: ispG (N4264_12100). Alternatively: 1-Hydroxy-2-methyl-2-butenyl 4-diphosphate + H2O + Oxidized flavodoxin <=> 2-C-Methyl-D-erythritol 2,4-cyclodiphosphate + Reduced flavodoxin (R10859, EC 1.17.7.3). Catalysed by (E)-4-hydroxy-3-methylbut-2-enyl-diphosphate synthase: ispG.
Step 7: 1-Hydroxy-2-methyl-2-butenyl 4-diphosphate <=> Isopentenyl diphosphate. 1-Hydroxy-2-methyl-2-butenyl 4-diphosphate + 2 Reduced ferredoxin + 2 H+ <=> Isopentenyl diphosphate + 2 Oxidized ferredoxin + H2O (R05884, EC 1.17.7.4). Catalysed by 4-hydroxy-3-methylbut-2-en-1-yl diphosphate reductase: ispH (N4264_20955).
Step 8: Isopentenyl diphosphate <=> Dimethylallyl diphosphate. Reaction R01123. No gene is listed for this step.

[Ubiquinone biosynthesis, O2-independent, prokaryotes, chorismate (+ polyprenyl-PP) => ubiquinol (module M00989, partly present)]
Step 1: Chorismate <=> 4-Hydroxybenzoate. Reaction R01302 (N4264_03405), as in step 1 of module M00117.
Step 2: 4-Hydroxybenzoate + all-trans-Polyprenyl diphosphate <=> 4-Hydroxy-3-polyprenylbenzoate. Reaction R05000 (ubiA), as in step 2 of module M00117.
Step 3: 4-Hydroxy-3-polyprenylbenzoate <=> 2-Polyprenylphenol. Reaction R04985 (N4264_12875), as in step 3 of module M00117.
Step 4: 2-Polyprenylphenol <=> 2-Polyprenyl-6-hydroxyphenol. 2-Polyprenylphenol + Prephenate + Acceptor <=> 2-Polyprenyl-6-hydroxyphenol + Phenylpyruvate + CO2 + Reduced acceptor (R13439, EC 1.97.1.15). Catalysed by 2-(all-trans-polyprenyl)phenol 6-hydroxylase (prephenate) UbiU: N4264_12865; 2-(all-trans-polyprenyl)phenol 6-hydroxylase (prephenate) UbiV: N4264_12860.
Step 5: 2-Polyprenyl-6-hydroxyphenol <=> 2-Polyprenyl-6-methoxyphenol. Reaction R08769 (ubiG), as in step 5 of module M00117.
Step 6: 2-Polyprenyl-6-methoxyphenol <=> 2-Methoxy-6-all-trans-polyprenyl-1,4-benzoquinol. 2-Polyprenyl-6-methoxyphenol + Prephenate + Acceptor <=> 2-Methoxy-6-all-trans-polyprenyl-1,4-benzoquinol + Phenylpyruvate + CO2 + Reduced acceptor (R13440, EC 1.97.1.15). Catalysed by 2-(all-trans-polyprenyl)phenol 6-hydroxylase (prephenate) UbiU: N4264_12865; 2-(all-trans-polyprenyl)phenol 6-hydroxylase (prephenate) UbiV: N4264_12860.
Step 7: 2-Methoxy-6-all-trans-polyprenyl-1,4-benzoquinol <=> 5-Methoxy-2-methyl-3-(all-trans-polyprenyl)benzene-1,4-diol. Reaction R09737 (ubiE), as in step 7 of module M00117.
Step 8: 5-Methoxy-2-methyl-3-(all-trans-polyprenyl)benzene-1,4-diol <=> 3-Demethylubiquinol. 5-Methoxy-2-methyl-3-(all-trans-polyprenyl)benzene-1,4-diol + Prephenate + Acceptor <=> 3-Demethylubiquinol + Phenylpyruvate + CO2 + Reduced acceptor (R13441, EC 1.97.1.15). Catalysed by 2-(all-trans-polyprenyl)phenol 6-hydroxylase (prephenate) UbiU: N4264_12865; 2-(all-trans-polyprenyl)phenol 6-hydroxylase (prephenate) UbiV: N4264_12860.
Step 9: 3-Demethylubiquinol <=> Ubiquinol. Reaction R12657 (ubiG), as in step 9 of module M00117.

[Methionine salvage pathway (module M00034, partly present)]
Step 1: L-Methionine <=> S-Adenosyl-L-methionine. Orthophosphate + Diphosphate + S-Adenosyl-L-methionine <=> ATP + L-Methionine + H2O (R00177, EC 2.5.1.6). Catalysed by S-adenosylmethionine synthetase: metK (N4264_06635), N4264_15010.
Step 2: S-Adenosyl-L-methionine <=> S-Adenosylmethioninamine. S-Adenosyl-L-methionine + H+ <=> S-Adenosylmethioninamine + CO2 (R00178, EC 4.1.1.50). Catalysed by S-adenosylmethionine decarboxylase: speD (N4264_04200).
Step 3: S-Adenosylmethioninamine <=> 5'-Methylthioadenosine. S-Adenosylmethioninamine + Putrescine <=> 5'-Methylthioadenosine + Spermidine (R01920, EC 2.5.1.16). Catalysed by spermidine synthase: speE (N4264_01355), N4264_01720, N4264_11570.
Step 4: 5'-Methylthioadenosine <=> 5-Methylthio-D-ribose. Reaction R01401. No gene is listed for this step.
Step 5: 5-Methylthio-D-ribose <=> S-Methyl-5-thio-D-ribose 1-phosphate. Reaction R04143. No gene is listed for this step.
Step 6: S-Methyl-5-thio-D-ribose 1-phosphate <=> S-Methyl-5-thio-D-ribulose 1-phosphate (R04420, EC 5.3.1.23). Catalysed by methylthioribose-1-phosphate isomerase: mtnA (N4264_09010).
Step 7: S-Methyl-5-thio-D-ribulose 1-phosphate <=> 2,3-Diketo-5-methylthiopentyl-1-phosphate. S-Methyl-5-thio-D-ribulose 1-phosphate <=> 2,3-Diketo-5-methylthiopentyl-1-phosphate + H2O (R07392, EC 4.2.1.109). Catalysed by methylthioribulose-1-phosphate dehydratase: N4264_20480.
Step 8: 2,3-Diketo-5-methylthiopentyl-1-phosphate <=> 2-Hydroxy-3-keto-5-methylthiopentenyl-1-phosphate. Reaction R07393. No gene is listed for this step.
Step 9: 2-Hydroxy-3-keto-5-methylthiopentenyl-1-phosphate <=> 1,2-Dihydroxy-5-(methylthio)pent-1-en-3-one. Reaction R07394. No gene is listed for this step.
Alternative to steps 8-9: 2,3-Diketo-5-methylthiopentyl-1-phosphate <=> 1,2-Dihydroxy-5-(methylthio)pent-1-en-3-one. 2,3-Diketo-5-methylthiopentyl-1-phosphate + H2O <=> 1,2-Dihydroxy-5-(methylthio)pent-1-en-3-one + Orthophosphate (R07395, EC 3.1.3.77). Catalysed by enolase-phosphatase E1: mtnC (N4264_20490).
